EMBL GEMs Clostridium hylemonae DSM 15053: genome-scale metabolic model of Clostridium hylemonae DSM 15053
Built automatically with CarveMe from the RefSeq genome (Machado et al. 2018, PMID 30192979).

The model has 1313 reactions, 980 metabolites and 733 genes. Metabolites by compartment: cytosol 713, periplasm 137, extracellular space 130.
The model file names no subsystems; reactions are grouped by the subsystem or pathway that their identifiers have in BiGG, VMH, KEGG or MetaCyc, so a group may be only a fragment of its pathway.

Subsystems (reactions, genes):
- Glycerophospholipid metabolism: 136, 15
- Exchange and demand reactions: 135, 0
- Cell Envelope Biosynthesis: 107, 34
- Alternate Carbon Metabolism: 94, 116
- Transport, Inner Membrane: 90, 51
- Nucleotide Salvage Pathway: 80, 55
- Cofactor and Prosthetic Group Biosynthesis: 79, 59
- Transport: 70, 101
- Transport, extracellular: 40, 23
- Transport, Outer Membrane Porin: 30, 0
- Membrane Lipid Metabolism: 27, 6
- Arginine and proline metabolism: 26, 24
- Inorganic Ion Transport and Metabolism: 26, 13
- Purine and Pyrimidine Biosynthesis: 22, 23
- Glycolysis / Gluconeogenesis: 22, 40
- Tyrosine, Tryptophan, and Phenylalanine Metabolism: 17, 17
- Valine, leucine, and isoleucine metabolism: 15, 16
- Reactions with no subsystem: 15, 15
- Murein Recycling: 14, 14
- Methionine Metabolism: 14, 8
- Threonine and Lysine Metabolism: 13, 17
- Pentose phosphate pathway: 12, 20
- Folate Metabolism: 11, 10
- Glycine and Serine Metabolism: 11, 19
- Pyruvate metabolism: 10, 16
- Cysteine Metabolism: 10, 10
- Histidine metabolism: 10, 12
- Citric Acid Cycle: 8, 9
- 4 hydroxyphenylacetate catabolism: 7, 3
- Lysine metabolism: 6, 3
- Carbohydrates and related molecules: 6, 5
- Energy Metabolism: 6, 10
- NAD Metabolism: 6, 4
- Transport, Outer Membrane: 5, 0
- Aromatic Compounds Degradation, B Ketoadipate pathway: 5, 2
- Amino acids and related molecules: 5, 5
- Amino Acid Metabolism: 5, 7
- Alanine and Aspartate Metabolism: 5, 5
- Vitamins and Cofactor Biosynthesis: 5, 3
- Murein Biosynthesis: 5, 3
- Nitrogen metabolism: 4, 4
- Methylglyoxal Metabolism: 4, 9
- Oxidative Phosphorylation: 4, 6
- Fructose and mannose metabolism: 4, 8
- Galactose metabolism: 4, 3
- Glutamate metabolism: 4, 8
- Glycine, serine, alanine, and threonine metabolism: 4, 4
- Anaplerotic Reactions: 4, 3
- Lysine biosynthesis: 3, 2
- Glycerolipid metabolism: 3, 6
- Fatty acid activation: 3, 1
- Nucleotide Metabolism: 2, 2
- Tryptophan metabolism: 2, 2
- Glycine, serine and threonine metabolism: 2, 0
- Aromatic Compound degradation: 2, 0
- Butanoate metabolism: 2, 1
- Pyrimidine metabolism: 2, 2
- Secondary transporters: 2, 1
- Folate biosynthesis: 2, 0
- Pyrimidine catabolism: 2, 1
- Polyprenyl Metabolism: 2, 1
- Fatty Acid Metabolism: 2, 0
- Glyoxylate and dicarboxylate metabolism: 2, 2
- Central Metabolism: 2, 3
- Mannitol Metabolism: 2, 1
- Biomass and maintenance functions: 2, 3
- Gluconeogenesis: 2, 1
- Respiration: 2, 2
- Riboflavin metabolism: 1, 1
- Nucleotides: 1, 1
- Thiamine metabolism: 1, 0
- Stickland Reaction: 1, 1
- Purine metabolism: 1, 1
- ATP-driven transport: 1, 3
- Other Amino Acid Metabolism: 1, 2
- Other function: 1, 1
- Fatty Acid Degradation: 1, 1
- Wood Ljungadhl Pathway: 1, 1
- Sulfur metabolism: 1, 0
- One carbon pool by folate: 1, 1
- Glyoxylate Metabolism: 1, 1
- Calvin cycle/Pentose phosphate pathway: 1, 1
- Glutathione metabolism: 1, 1
- Terpenoid backbone biosynthesis: 1, 1
- Starch and sucrose metabolism: 1, 2
- Nicotinate and nicotinamide metabolism: 1, 1
- Other: 1, 0
- Tyrosine metabolism: 1, 1
- Photorespiration/Glyoxylate Degredation: 1, 1
- TCA cycle: 1, 2
- Propanoate metabolism: 1, 1
- Nucleotides and nucleic acids: 1, 1
- Pyridoxine Metabolism: 1, 0
- Raffinose Metabolism: 1, 1
- Cofactor and Prosthetic Group Metabolism: 1, 1
- Aminosugar metabolism: 1, 1

Biomass reaction Biomass reaction: 0.000215957 10-Formyltetrahydrofolate + 0.497466 L-Alanine + 0.000215957 S-Adenosyl-L-methionine + 0.286451 L-Arginine + 0.233442 L-Asparagine + 0.233442 L-Aspartate + 52.4155 ATP + 0.00504062 Calcium + 0.00504062 Chloride + 0.000557809 Coenzyme A + 9.68419e-05 Co2+ + 0.129292 CTP + 0.000686609 Cu2+ + 0.0886878 L-Cysteine + 0.0253397 DATP + 0.0261638 DCTP + 0.0261638 DGTP + 0.0253397 DTTP + 0.000215957 Flavin adenine dinucleotide oxidized + 0.00650293 Fe2+ + 0.00756142 Fe3+ + 0.254849 L-Glutamine + 0.254849 L-Glutamate + 0.59329 Glycine + 0.208303 GTP + 47.0666 H2O + 0.0917461 L-Histidine + 0.281354 L-Isoleucine + 0.189029 Potassium + 0.436303 L-Leucine + 0.332324 L-Lysine + 0.148832 L-Methionine + 0.00840103 Magnesium + 0.000215957 5,10-Methylenetetrahydrofolate + 0.000669178 Mn2+ + 9.68419e-05 Menaquinol 8 + 0.00177318 Nicotinamide adenine dinucleotide + 0.000432883 Nicotinamide adenine dinucleotide phosphate + 0.179414 L-Phenylalanine + 0.214074 L-Proline + 0.000215957 Pyridoxal 5'-phosphate + 0.000215957 Riboflavin + 0.208977 L-Serine + 0.004201 Sulfate + 0.000215957 5,6,7,8-Tetrahydrofolate + 0.000215957 Thiamine diphosphate + 0.245675 L-Threonine + 0.0550478 L-Tryptophan + 0.133541 L-Tyrosine + 0.0968419 Undecaprenyl-diphospho-N-acetylmuramoyl-(N-acetylglucosamine)-L-ala-D-glu-meso-2,6-diaminopimeloyl-D-ala-D-ala + 0.139553 UTP + 0.409798 L-Valine + 0.000330231 Zinc => 52.2462 ADP + 52.2462 H+ + 52.242 Phosphate + 0.749462 Diphosphate